protein (wtscott31/megasphaera-mjr8396c-gem): L-methionine biosynthesis I
Organism: Bifidobacterium adolescentis
20 reactions and 8 genes.

reaction | equation | compartment | EC | gene rule | PMID
Succinyl-CoA:L-homoserine O-succinyltransferase | Succinyl-CoA + L-Homoserine => CoA + O-Succinyl-L-homoserine | cytosol | 2.3.1.46 | WP_038445149.1 | -
O-Succinyl-L-homoserine succinate-lyase (adding cysteine) | H+ + Succinate + Cystathionine <=> L-Cysteine + O-Succinyl-L-homoserine | cytosol | 2.5.1.48 | WP_003808298.1 or WP_003808765.1 or WP_021913732.1 or WP_130081990.1 | -
L-Cysteine hydrogen-sulfide-lyase (deaminating; pyruvate-forming) | H2O + L-Cysteine => H+ + Pyruvate + NH3 + H2S | cytosol | 4.4.1.13 | WP_003808298.1 or WP_003808765.1 or WP_003808927.1 or WP_021913732.1 or WP_038444829.1 or WP_130081990.1 | -
L-Cystine L-Cysteine-lyase (deaminating) | H2O + L-Cystine <=> Pyruvate + NH3 + Thiocysteine | cytosol | 4.4.1.13 | WP_003808298.1 or WP_003808765.1 or WP_003808927.1 or WP_021913732.1 or WP_038444829.1 or WP_130081990.1 | -
O4-succinyl-L-homoserine:hydrogen sulfide S-(3-amino-3-carboxypropyl)transferase | H2S + O-Succinyl-L-homoserine <=> Succinate + Homocysteine | cytosol | 2.5.1.48 | WP_003808298.1 or WP_003808765.1 or WP_021913732.1 or WP_130081990.1 | -
O4-succinyl-L-homoserine:L-selenocysteine Se-(3-amino-3-carboxypropyl)transferase | Selenocysteine + O-Succinylhomoserine <=> H+ + Succinate + Selenocystathionine | cytosol | 2.5.1.48 | WP_003808298.1 or WP_003808765.1 or WP_021913732.1 or WP_130081990.1 | -
O-Succinyl-L-homoserine succinate-lyase (adding cysteine) | L-Cysteine + O-Succinyl-L-homoserine <=> H+ + Succinate + (2R)-2-azaniumyl-4-{[(2R)-2-azaniumyl-2-carboxylatoethyl]sulfanyl}butanoate | cytosol | 2.5.1.48 | WP_003808298.1 or WP_003808765.1 or WP_021913732.1 or WP_130081990.1 | -
L-cystathionine L-homocysteine-lyase (deaminating; pyruvate-forming) | H2O + (2R)-2-azaniumyl-4-{[(2R)-2-azaniumyl-2-carboxylatoethyl]sulfanyl}butanoate => Pyruvate + NH3 + Homocysteine | cytosol | 4.4.1.13 | WP_003808298.1 or WP_003808765.1 or WP_003808927.1 or WP_021913732.1 or WP_038444829.1 or WP_130081990.1 | -
5-Methyltetrahydrofolate:L-homocysteine S-methyltransferase | Homocysteine + 5-Methyltetrahydrofolate => L-Methionine + Tetrahydrofolate | cytosol | 2.1.1.13 | - | -
5-Methyltetrahydropteroyltri-L-glutamate:L-homocysteine S-methyltransferase | Homocysteine + 5-Methyltetrahydropteroyltri-L-glutamate => L-Methionine + Tetrahydropteroyltri-L-glutamate | cytosol | 2.1.1.14 | WP_021912870.1 | -
5-methyltetrahydropteroyltri-L-glutamate:L-selenohomocysteine Se-methyltransferase | 5-Methyltetrahydropteroyltri-L-glutamate + Selenohomocysteine <=> Tetrahydropteroyltri-L-glutamate + Selenomethionine | cytosol | 2.1.1.14 | WP_021912870.1 | -
Selenocystathionine L-homocysteine-lyase (deaminating) | H2O + Selenocystathionine => Pyruvate + NH3 + Selenohomocysteine | cytosol | 4.4.1.13 | WP_003808298.1 or WP_003808765.1 or WP_003808927.1 or WP_021913732.1 or WP_038444829.1 or WP_130081990.1 | -
O-Acetylhomoserine succinate-lyase (adding cysteine) | Selenocysteine + O-Acetylhomoserine <=> H+ + Acetate + Selenocystathionine | cytosol | 2.5.1.48 | WP_003808298.1 or WP_003808765.1 or WP_021913732.1 or WP_130081990.1 | -
O-Acetyl-L-homoserine succinate-lyase (adding cysteine) | O-Acetyl-L-homoserine + L-Cysteine <=> H+ + Acetate + Cystathionine | cytosol | 2.5.1.48 | WP_003808298.1 or WP_003808765.1 or WP_021913732.1 or WP_130081990.1 | -
Cystathionine L-homocysteine-lyase (deaminating) | H2O + Cystathionine => Pyruvate + NH3 + Homocysteine | cytosol | 4.4.1.13 | WP_003808298.1 or WP_003808765.1 or WP_003808927.1 or WP_021913732.1 or WP_038444829.1 or WP_130081990.1 | -
O-phosphorylhomoserine:selenocysteine Se-(3-amino-3-carboxypropyl)transferase | Selenocysteine + O-Phosphorylhomoserine <=> Phosphate + H+ + Selenocystathionine | cytosol | 2.5.1.48 | WP_003808298.1 or WP_003808765.1 or WP_021913732.1 or WP_130081990.1 | -
O-succinylhomoserine lyase (methanethiol) | MTTL + O-Succinyl-L-homoserine => H+ + L-Methionine + Succinate | cytosol | 2.5.1.48 | WP_003808298.1 or WP_003808765.1 or WP_021913732.1 or WP_130081990.1 | -
S-Alkyl-L-cysteine alkylthiol-lyase (deaminating) | H2O + H+ + S-Alkyl-L-cysteine => Pyruvate + NH3 + Alkyl thiol | cytosol | 4.4.1.13 | WP_003808298.1 or WP_003808765.1 or WP_003808927.1 or WP_021913732.1 or WP_038444829.1 or WP_130081990.1 | -
RS-CH2-CH(NH3+)COO- thiol-lyase (deaminating) | H2O + H+ + S-Aryl-L-cysteine => Pyruvate + NH3 + RSH | cytosol | 4.4.1.13 | WP_003808298.1 or WP_003808765.1 or WP_003808927.1 or WP_021913732.1 or WP_038444829.1 or WP_130081990.1 | -
O-phosphorylhomoserine:selenocysteine Se-(3-amino-3-carboxypropyl)transferase | O-Phospho-L-homoserine + Selenocysteine => Phosphate + Selenocystathionine | cytosol | 2.5.1.48 | WP_003808298.1 or WP_003808765.1 or WP_021913732.1 or WP_130081990.1 | -

Genes: WP_003808298.1, WP_003808765.1, WP_003808927.1, WP_021913732.1, WP_038444829.1, WP_130081990.1, WP_038445149.1, WP_021912870.1